Reactions with no subsystem in Komagataella phaffii GS115 (part 50 of 115)
Subsystem of modelPP_galactosidase (edkerk/pcSecYeastSpecies), a genome-scale metabolic model of Komagataella phaffii GS115. It holds 18090 reactions and 849 genes.

9650. 3-hydroxyacyl-CoA dehydrogenase (3-oxohexadecanoyl-CoA), peroxisomal
   H+ + NADH + 3-Oxohexadecanoyl-CoA => NAD+ + (S)-3-Hydroxyhexadecanoyl-CoA  (peroxisome)
   Genes: PAS_chr4_0368

9651. 3-hydroxyacyl-CoA dehydrogenase (3-oxohexadecanoyl-CoA), peroxisomal
   NAD+ + (S)-3-Hydroxyhexadecanoyl-CoA => H+ + NADH + 3-Oxohexadecanoyl-CoA  (peroxisome)
   Genes: PAS_chr4_0988

9652. 3-hydroxyacyl-CoA dehydrogenase (3-oxohexadecanoyl-CoA), peroxisomal
   H+ + NADH + 3-Oxohexadecanoyl-CoA => NAD+ + (S)-3-Hydroxyhexadecanoyl-CoA  (peroxisome)
   Genes: PAS_chr4_0988

9653. 3-hydroxyacyl-CoA dehydrogenase (3-oxohexadecanoyl-CoA), peroxisomal
   NAD+ + (S)-3-Hydroxyhexadecanoyl-CoA => H+ + NADH + 3-Oxohexadecanoyl-CoA  (peroxisome)
   Genes: PAS_chr2-1_0776

9654. 3-hydroxyacyl-CoA dehydrogenase (3-oxohexadecanoyl-CoA), peroxisomal
   H+ + NADH + 3-Oxohexadecanoyl-CoA => NAD+ + (S)-3-Hydroxyhexadecanoyl-CoA  (peroxisome)
   Genes: PAS_chr2-1_0776

9655. acetyl-CoA acyltransferase (hexadecanoyl-CoA), peroxisomal
   CoA + 3-Oxooctadecanoyl-CoA => Acetyl-CoA + Palmitoyl-CoA  (peroxisome)
   Genes: PAS_chr2-1_0776

9656. acetyl-CoA acyltransferase (hexadecanoyl-CoA), peroxisomal
   CoA + 3-Oxooctadecanoyl-CoA => Acetyl-CoA + Palmitoyl-CoA  (peroxisome)
   Genes: PAS_chr1-3_0016

9657. 3-hydroxyacyl-CoA dehydrogenase (3-oxooctadecanoyl-CoA), peroxisomal
   H+ + NADH + 3-Oxooctadecanoyl-CoA => NAD+ + (S)-3-Hydroxyoctadecanoyl-CoA  (peroxisome)
   Genes: PAS_chr4_0368

9658. 3-hydroxyacyl-CoA dehydrogenase (3-oxooctadecanoyl-CoA), peroxisomal
   NAD+ + (S)-3-Hydroxyoctadecanoyl-CoA => H+ + NADH + 3-Oxooctadecanoyl-CoA  (peroxisome)
   Genes: PAS_chr4_0988

9659. 3-hydroxyacyl-CoA dehydrogenase (3-oxooctadecanoyl-CoA), peroxisomal
   H+ + NADH + 3-Oxooctadecanoyl-CoA => NAD+ + (S)-3-Hydroxyoctadecanoyl-CoA  (peroxisome)
   Genes: PAS_chr4_0988

9660. 3-hydroxyacyl-CoA dehydrogenase (3-oxooctadecanoyl-CoA), peroxisomal
   NAD+ + (S)-3-Hydroxyoctadecanoyl-CoA => H+ + NADH + 3-Oxooctadecanoyl-CoA  (peroxisome)
   Genes: PAS_chr2-1_0776

9661. 3-hydroxyacyl-CoA dehydrogenase (3-oxooctadecanoyl-CoA), peroxisomal
   H+ + NADH + 3-Oxooctadecanoyl-CoA => NAD+ + (S)-3-Hydroxyoctadecanoyl-CoA  (peroxisome)
   Genes: PAS_chr2-1_0776

9662. fatty-acid--CoA ligase (octadecenoate)
   CoA + ATP + octadecenoate => Diphosphate + AMP + Octadecenoyl-CoA  (peroxisome)
   Genes: PAS_chr4_0352

9663. peroxisomal acyl-CoA thioesterase (C18:1)
   H2O + Octadecenoyl-CoA => CoA + H+ + octadecenoate  (peroxisome)
   Genes: PAS_chr2-1_0545

9664. fatty-acid--CoA ligase (octadecenoate)
   CoA + ATP + octadecenoate => Diphosphate + AMP + Octadecenoyl-CoA  (peroxisome)
   Genes: PAS_chr2-1_0545

9665. Fatty acid oxidation
   8 Oxygen + 8 H2O + 8 CoA + 8 NAD+ + NADPH + Octadecenoyl-CoA => 8 H2O2 + 9 Acetyl-CoA + 7 H+ + 8 NADH + NADP  (peroxisome)
   Genes: PAS_chr1-4_0538

9666. Fatty acid oxidation
   8 Oxygen + 8 H2O + 8 CoA + 8 NAD+ + NADPH + Octadecenoyl-CoA => 8 H2O2 + 9 Acetyl-CoA + 7 H+ + 8 NADH + NADP  (peroxisome)
   Genes: PAS_chr1-4_0663

9667. Fatty acid oxidation
   8 Oxygen + 8 H2O + 8 CoA + 8 NAD+ + NADPH + Octadecenoyl-CoA => 8 H2O2 + 9 Acetyl-CoA + 7 H+ + 8 NADH + NADP  (peroxisome)
   Genes: PAS_chr3_0975

9668. Fatty acid oxidation
   8 Oxygen + 8 H2O + 8 CoA + 8 NAD+ + NADPH + Octadecenoyl-CoA => 8 H2O2 + 9 Acetyl-CoA + 7 H+ + 8 NADH + NADP  (peroxisome)
   Genes: PAS_chr2-2_0267

9669. Fatty acid oxidation
   8 Oxygen + 8 H2O + 8 CoA + 8 NAD+ + NADPH + Octadecenoyl-CoA => 8 H2O2 + 9 Acetyl-CoA + 7 H+ + 8 NADH + NADP  (peroxisome)
   Genes: PAS_chr2-1_0776

9670. Fatty acid oxidation
   7 Oxygen + 8 H2O + 8 CoA + 8 NAD+ + Octadecenoyl-CoA => 7 H2O2 + 9 Acetyl-CoA + 8 H+ + 8 NADH  (peroxisome)
   Genes: PAS_chr1-4_0538

9671. Fatty acid oxidation
   7 Oxygen + 8 H2O + 8 CoA + 8 NAD+ + Octadecenoyl-CoA => 7 H2O2 + 9 Acetyl-CoA + 8 H+ + 8 NADH  (peroxisome)
   Genes: PAS_chr1-4_0663

9672. Fatty acid oxidation
   7 Oxygen + 8 H2O + 8 CoA + 8 NAD+ + Octadecenoyl-CoA => 7 H2O2 + 9 Acetyl-CoA + 8 H+ + 8 NADH  (peroxisome)
   Genes: PAS_chr2-2_0267

9673. Fatty acid oxidation
   7 Oxygen + 8 H2O + 8 CoA + 8 NAD+ + Octadecenoyl-CoA => 7 H2O2 + 9 Acetyl-CoA + 8 H+ + 8 NADH  (peroxisome)
   Genes: PAS_chr2-1_0776

9674. fatty-acid--CoA ligase (octadecynoate)
   CoA + ATP + octadecadienoate => Diphosphate + AMP + Octadecynoyl-CoA  (peroxisome)
   Genes: PAS_chr4_0352

9675. peroxisomal acyl-CoA thioesterase (C18:2)
   H2O + Octadecynoyl-CoA => CoA + H+ + octadecadienoate  (peroxisome)
   Genes: PAS_chr2-1_0545

9676. fatty-acid--CoA ligase (octadecynoate)
   CoA + ATP + octadecadienoate => Diphosphate + AMP + Octadecynoyl-CoA  (peroxisome)
   Genes: PAS_chr2-1_0545

9677. Fatty acid oxidation
   8 Oxygen + 8 H2O + 8 CoA + 8 NAD+ + Octadecynoyl-CoA + 2 NADPH => 8 H2O2 + 9 Acetyl-CoA + 6 H+ + 8 NADH + 2 NADP  (peroxisome)
   Genes: PAS_chr1-4_0538

9678. Fatty acid oxidation
   8 Oxygen + 8 H2O + 8 CoA + 8 NAD+ + Octadecynoyl-CoA + 2 NADPH => 8 H2O2 + 9 Acetyl-CoA + 6 H+ + 8 NADH + 2 NADP  (peroxisome)
   Genes: PAS_chr1-4_0663

9679. Fatty acid oxidation
   8 Oxygen + 8 H2O + 8 CoA + 8 NAD+ + Octadecynoyl-CoA + 2 NADPH => 8 H2O2 + 9 Acetyl-CoA + 6 H+ + 8 NADH + 2 NADP  (peroxisome)
   Genes: PAS_chr3_0975

9680. Fatty acid oxidation
   8 Oxygen + 8 H2O + 8 CoA + 8 NAD+ + Octadecynoyl-CoA + 2 NADPH => 8 H2O2 + 9 Acetyl-CoA + 6 H+ + 8 NADH + 2 NADP  (peroxisome)
   Genes: PAS_chr2-2_0267

9681. Fatty acid oxidation
   8 Oxygen + 8 H2O + 8 CoA + 8 NAD+ + Octadecynoyl-CoA + 2 NADPH => 8 H2O2 + 9 Acetyl-CoA + 6 H+ + 8 NADH + 2 NADP  (peroxisome)
   Genes: PAS_chr2-1_0776

9682. Fatty acid oxidation
   7 Oxygen + 8 H2O + 8 CoA + 8 NAD+ + Octadecynoyl-CoA + NADPH => 7 H2O2 + 9 Acetyl-CoA + 7 H+ + 8 NADH + NADP  (peroxisome)
   Genes: PAS_chr1-4_0538

9683. Fatty acid oxidation
   7 Oxygen + 8 H2O + 8 CoA + 8 NAD+ + Octadecynoyl-CoA + NADPH => 7 H2O2 + 9 Acetyl-CoA + 7 H+ + 8 NADH + NADP  (peroxisome)
   Genes: PAS_chr1-4_0663

9684. Fatty acid oxidation
   7 Oxygen + 8 H2O + 8 CoA + 8 NAD+ + Octadecynoyl-CoA + NADPH => 7 H2O2 + 9 Acetyl-CoA + 7 H+ + 8 NADH + NADP  (peroxisome)
   Genes: PAS_chr3_0975

9685. Fatty acid oxidation
   7 Oxygen + 8 H2O + 8 CoA + 8 NAD+ + Octadecynoyl-CoA + NADPH => 7 H2O2 + 9 Acetyl-CoA + 7 H+ + 8 NADH + NADP  (peroxisome)
   Genes: PAS_chr2-2_0267

9686. Fatty acid oxidation
   7 Oxygen + 8 H2O + 8 CoA + 8 NAD+ + Octadecynoyl-CoA + NADPH => 7 H2O2 + 9 Acetyl-CoA + 7 H+ + 8 NADH + NADP  (peroxisome)
   Genes: PAS_chr2-1_0776

9687. Fatty acid oxidation
   6 Oxygen + 8 H2O + 8 CoA + 8 NAD+ + Octadecynoyl-CoA => 6 H2O2 + 9 Acetyl-CoA + 8 H+ + 8 NADH  (peroxisome)
   Genes: PAS_chr1-4_0538

9688. Fatty acid oxidation
   6 Oxygen + 8 H2O + 8 CoA + 8 NAD+ + Octadecynoyl-CoA => 6 H2O2 + 9 Acetyl-CoA + 8 H+ + 8 NADH  (peroxisome)
   Genes: PAS_chr1-4_0663

9689. Fatty acid oxidation
   6 Oxygen + 8 H2O + 8 CoA + 8 NAD+ + Octadecynoyl-CoA => 6 H2O2 + 9 Acetyl-CoA + 8 H+ + 8 NADH  (peroxisome)
   Genes: PAS_chr2-2_0267

9690. Fatty acid oxidation
   6 Oxygen + 8 H2O + 8 CoA + 8 NAD+ + Octadecynoyl-CoA => 6 H2O2 + 9 Acetyl-CoA + 8 H+ + 8 NADH  (peroxisome)
   Genes: PAS_chr2-1_0776

9691. fatty-acid--CoA ligase (octadecatrienoate)
   CoA + ATP + (9Z,12Z,15Z)-Octadecatrienoic acid => Diphosphate + AMP + (9Z,12Z,15Z)-Octadecatrienoyl-CoA  (peroxisome)
   Genes: PAS_chr4_0352

9692. peroxisomal acyl-CoA thioesterase (C18:3)
   H2O + (9Z,12Z,15Z)-Octadecatrienoyl-CoA => CoA + H+ + (9Z,12Z,15Z)-Octadecatrienoic acid  (peroxisome)
   Genes: PAS_chr2-1_0545

9693. fatty-acid--CoA ligase (octadecatrienoate)
   CoA + ATP + (9Z,12Z,15Z)-Octadecatrienoic acid => Diphosphate + AMP + (9Z,12Z,15Z)-Octadecatrienoyl-CoA  (peroxisome)
   Genes: PAS_chr2-1_0545

9694. peroxisomal acyl-CoA thioesterase (C14:1)
   H2O + Tetradecenoyl-CoA => CoA + H+ + tetradecenoate  (peroxisome)
   Genes: PAS_chr2-1_0545

9695. fatty-acid--CoA ligase (tetradecenoate), peroxisomal
   CoA + ATP + tetradecenoate => Diphosphate + AMP + Tetradecenoyl-CoA  (peroxisome)
   Genes: PAS_chr4_0352

9696. fatty acid oxidation
   6 Oxygen + 6 H2O + 6 CoA + 6 NAD+ + NADPH + Tetradecenoyl-CoA => 6 H2O2 + 7 Acetyl-CoA + 5 H+ + 6 NADH + NADP  (peroxisome)
   Genes: PAS_chr1-4_0538

9697. fatty acid oxidation
   6 Oxygen + 6 H2O + 6 CoA + 6 NAD+ + NADPH + Tetradecenoyl-CoA => 6 H2O2 + 7 Acetyl-CoA + 5 H+ + 6 NADH + NADP  (peroxisome)
   Genes: PAS_chr1-4_0663

9698. fatty acid oxidation
   6 Oxygen + 6 H2O + 6 CoA + 6 NAD+ + NADPH + Tetradecenoyl-CoA => 6 H2O2 + 7 Acetyl-CoA + 5 H+ + 6 NADH + NADP  (peroxisome)
   Genes: PAS_chr3_0975

9699. fatty acid oxidation
   6 Oxygen + 6 H2O + 6 CoA + 6 NAD+ + NADPH + Tetradecenoyl-CoA => 6 H2O2 + 7 Acetyl-CoA + 5 H+ + 6 NADH + NADP  (peroxisome)
   Genes: PAS_chr2-2_0267

9700. fatty acid oxidation
   6 Oxygen + 6 H2O + 6 CoA + 6 NAD+ + NADPH + Tetradecenoyl-CoA => 6 H2O2 + 7 Acetyl-CoA + 5 H+ + 6 NADH + NADP  (peroxisome)
   Genes: PAS_chr2-1_0776

9701. Fatty acid oxidation
   5 Oxygen + 6 H2O + 6 CoA + 6 NAD+ + Tetradecenoyl-CoA => 5 H2O2 + 7 Acetyl-CoA + 6 H+ + 6 NADH  (peroxisome)
   Genes: PAS_chr1-4_0538

9702. Fatty acid oxidation
   5 Oxygen + 6 H2O + 6 CoA + 6 NAD+ + Tetradecenoyl-CoA => 5 H2O2 + 7 Acetyl-CoA + 6 H+ + 6 NADH  (peroxisome)
   Genes: PAS_chr1-4_0663

9703. Fatty acid oxidation
   5 Oxygen + 6 H2O + 6 CoA + 6 NAD+ + Tetradecenoyl-CoA => 5 H2O2 + 7 Acetyl-CoA + 6 H+ + 6 NADH  (peroxisome)
   Genes: PAS_chr2-2_0267

9704. Fatty acid oxidation
   5 Oxygen + 6 H2O + 6 CoA + 6 NAD+ + Tetradecenoyl-CoA => 5 H2O2 + 7 Acetyl-CoA + 6 H+ + 6 NADH  (peroxisome)
   Genes: PAS_chr2-1_0776

9705. peroxisomal acyl-CoA thioesterase (C16:1)
   H2O + Hexadecenoyl-CoA => CoA + H+ + Hexadecenoate  (peroxisome)
   Genes: PAS_chr2-1_0545

9706. fatty-acid--CoA ligase (hexadecenoate), peroxisomal
   CoA + ATP + Hexadecenoate => Diphosphate + AMP + Hexadecenoyl-CoA  (peroxisome)
   Genes: PAS_chr4_0352

9707. Fatty acid oxidation
   7 Oxygen + 7 H2O + 7 CoA + 7 NAD+ + NADPH + Hexadecenoyl-CoA => 7 H2O2 + 8 Acetyl-CoA + 6 H+ + 7 NADH + NADP  (peroxisome)
   Genes: PAS_chr1-4_0538

9708. Fatty acid oxidation
   7 Oxygen + 7 H2O + 7 CoA + 7 NAD+ + NADPH + Hexadecenoyl-CoA => 7 H2O2 + 8 Acetyl-CoA + 6 H+ + 7 NADH + NADP  (peroxisome)
   Genes: PAS_chr1-4_0663

9709. Fatty acid oxidation
   7 Oxygen + 7 H2O + 7 CoA + 7 NAD+ + NADPH + Hexadecenoyl-CoA => 7 H2O2 + 8 Acetyl-CoA + 6 H+ + 7 NADH + NADP  (peroxisome)
   Genes: PAS_chr3_0975

9710. Fatty acid oxidation
   7 Oxygen + 7 H2O + 7 CoA + 7 NAD+ + NADPH + Hexadecenoyl-CoA => 7 H2O2 + 8 Acetyl-CoA + 6 H+ + 7 NADH + NADP  (peroxisome)
   Genes: PAS_chr2-2_0267

9711. Fatty acid oxidation
   7 Oxygen + 7 H2O + 7 CoA + 7 NAD+ + NADPH + Hexadecenoyl-CoA => 7 H2O2 + 8 Acetyl-CoA + 6 H+ + 7 NADH + NADP  (peroxisome)
   Genes: PAS_chr2-1_0776

9712. Fatty acid oxidation
   6 Oxygen + 7 H2O + 7 CoA + 7 NAD+ + Hexadecenoyl-CoA => 6 H2O2 + 8 Acetyl-CoA + 7 H+ + 7 NADH  (peroxisome)
   Genes: PAS_chr1-4_0538

9713. Fatty acid oxidation
   6 Oxygen + 7 H2O + 7 CoA + 7 NAD+ + Hexadecenoyl-CoA => 6 H2O2 + 8 Acetyl-CoA + 7 H+ + 7 NADH  (peroxisome)
   Genes: PAS_chr1-4_0663

9714. Fatty acid oxidation
   6 Oxygen + 7 H2O + 7 CoA + 7 NAD+ + Hexadecenoyl-CoA => 6 H2O2 + 8 Acetyl-CoA + 7 H+ + 7 NADH  (peroxisome)
   Genes: PAS_chr2-2_0267

9715. Fatty acid oxidation
   6 Oxygen + 7 H2O + 7 CoA + 7 NAD+ + Hexadecenoyl-CoA => 6 H2O2 + 8 Acetyl-CoA + 7 H+ + 7 NADH  (peroxisome)
   Genes: PAS_chr2-1_0776

9716. peroxisomal acyl-CoA thioesterase (c26:0)
   H2O + Hexacosanoyl-CoA => CoA + H+ + hexacosanoate  (peroxisome)
   Genes: PAS_chr2-1_0545

9717. fatty-acid--CoA ligase (n-C26:0), peroxisomal
   CoA + ATP + hexacosanoate => Diphosphate + AMP + Hexacosanoyl-CoA  (peroxisome)
   Genes: PAS_chr1-4_0080

9718. acyl-CoA oxidase (hexacanoyl-CoA), peroxisomal
   Oxygen + Hexacosanoyl-CoA => H2O2 + trans-hexacosa-2-enoyl-CoA  (peroxisome)
   Genes: PAS_chr1-4_0538

9719. 3-hydroxyacyl-CoA dehydratase (3-hydroxyhexacosyl-CoA), peroxisomal
   H2O + trans-hexacosa-2-enoyl-CoA => (S)-3-Hydroxyhexacosyl-CoA  (peroxisome)
   Genes: PAS_chr2-1_0776

9720. 3-hydroxyacyl-CoA dehydratase (3-hydroxyhexacosyl-CoA), peroxisomal
   (S)-3-Hydroxyhexacosyl-CoA => H2O + trans-hexacosa-2-enoyl-CoA  (peroxisome)
   Genes: PAS_chr2-1_0776

9721. 3-hydroxyacyl-CoA dehydratase (3-hydroxyhexacosyl-CoA), peroxisomal
   H2O + trans-hexacosa-2-enoyl-CoA => (S)-3-Hydroxyhexacosyl-CoA  (peroxisome)
   Genes: PAS_chr4_0338

9722. 3-hydroxyacyl-CoA dehydratase (3-hydroxyhexacosyl-CoA), peroxisomal
   (S)-3-Hydroxyhexacosyl-CoA => H2O + trans-hexacosa-2-enoyl-CoA  (peroxisome)
   Genes: PAS_chr4_0338

9723. 3-hydroxyacyl-CoA dehydrogenase (3-oxohexacosyl-CoA), peroxisomal
   NAD+ + (S)-3-Hydroxyhexacosyl-CoA => H+ + NADH + 3-Oxohexacosyl-CoA  (peroxisome)
   Genes: PAS_chr4_0368

9724. acetyl-CoA acyltransferase (tetracosanoyl-CoA), peroxisomal
   CoA + 3-Oxohexacosyl-CoA => Acetyl-CoA + Tetracosanoyl-CoA  (peroxisome)
   Genes: PAS_chr2-2_0267

9725. peroxisomal acyl-CoA thioesterase
   H2O + Tetracosanoyl-CoA => CoA + H+ + tetracosanoate  (peroxisome)
   Genes: PAS_chr2-1_0545

9726. fatty-acid--CoA ligase (n-C24:0), peroxisomal
   CoA + ATP + tetracosanoate => Diphosphate + AMP + Tetracosanoyl-CoA  (peroxisome)
   Genes: PAS_chr1-4_0080

9727. Docosanoyl-CoA[x]:oxygen 2-oxidoreductase
   Oxygen + Tetracosanoyl-CoA => H2O2 + trans-Tetracosa-2-enoyl-CoA  (peroxisome)
   Genes: PAS_chr1-4_0538

9728. 3-hydroxyacyl-CoA dehydratase (3-hydroxyisobutyryl-CoA) (mitochondria)
   H2O + trans-Tetracosa-2-enoyl-CoA => 3-Hydroxytetracosanoyl-CoA  (peroxisome)
   Genes: PAS_chr4_0338

9729. (S)-3-Hydroxydocosanoyl-CoA:NAD+ oxidoreductase
   NAD+ + 3-Hydroxytetracosanoyl-CoA => H+ + NADH + 3-oxotetracosanoyl-CoA  (peroxisome)
   Genes: PAS_chr4_0368

9730. Docosanoyl-CoA:acetyl-CoA C-acyltransferase
   CoA + 3-oxotetracosanoyl-CoA => Acetyl-CoA + Docosanoyl-CoA  (peroxisome)
   Genes: PAS_chr1-4_0538

9731. Docosanoyl-CoA[x]:oxygen 2-oxidoreductase
   Oxygen + Docosanoyl-CoA => H2O2 + trans-Docosa-2-enoyl-CoA  (peroxisome)
   Genes: PAS_chr1-4_0538

9732. (S)-3-Hydroxydocosanoyl-CoA hydro-lyase
   H2O + trans-Docosa-2-enoyl-CoA => 3-Hydroxydocosanoyl-CoA  (peroxisome)
   Genes: PAS_chr4_0338

9733. (S)-3-Hydroxydocosanoyl-CoA:NAD+ oxidoreductase
   NAD+ + 3-Hydroxydocosanoyl-CoA => H+ + NADH + 3-oxodocosanoyl-CoA  (peroxisome)
   Genes: PAS_chr4_0368

9734. Docosanoyl-CoA:acetyl-CoA C-acyltransferase
   CoA + 3-oxodocosanoyl-CoA => Acetyl-CoA + Eicosanoyl-CoA  (peroxisome)
   Genes: PAS_chr1-4_0538

9735. Eicosanoyl-CoA:oxygen 2-oxidoreductase
   Oxygen + Eicosanoyl-CoA => H2O2 + trans-Eicosa-2-enoyl-CoA  (peroxisome)
   Genes: PAS_chr1-4_0538

9736. (S)-3-Hydroxyeicosanoyl-CoA hydro-lyase
   H2O + trans-Eicosa-2-enoyl-CoA => 3-Hydroxyeicosanoyl-CoA  (peroxisome)
   Genes: PAS_chr4_0338

9737. (S)-3-Hydroxyeicosanoyl-CoA:NAD+ oxidoreductase
   NAD+ + 3-Hydroxyeicosanoyl-CoA => H+ + NADH + 3-oxoicosanoyl-CoA  (peroxisome)
   Genes: PAS_chr4_0368

9738. Eicosanoyl-CoA:acetyl-CoA C-acyltransferase
   CoA + 3-oxoicosanoyl-CoA => Acetyl-CoA + Stearoyl-CoA  (peroxisome)
   Genes: PAS_chr1-4_0538

9739. (S)-3-Hydroxyeicosanoyl-CoA:NAD+ oxidoreductase
   NAD+ + 3-Hydroxyeicosanoyl-CoA => H+ + NADH + 3-oxoicosanoyl-CoA  (peroxisome)
   Genes: PAS_chr4_0988

9740. (S)-3-Hydroxydocosanoyl-CoA:NAD+ oxidoreductase
   NAD+ + 3-Hydroxydocosanoyl-CoA => H+ + NADH + 3-oxodocosanoyl-CoA  (peroxisome)
   Genes: PAS_chr4_0988

9741. (S)-3-Hydroxydocosanoyl-CoA:NAD+ oxidoreductase
   NAD+ + 3-Hydroxytetracosanoyl-CoA => H+ + NADH + 3-oxotetracosanoyl-CoA  (peroxisome)
   Genes: PAS_chr4_0988

9742. acetyl-CoA acyltransferase (tetracosanoyl-CoA), peroxisomal
   CoA + 3-Oxohexacosyl-CoA => Acetyl-CoA + Tetracosanoyl-CoA  (peroxisome)
   Genes: PAS_chr2-1_0776

9743. acetyl-CoA acyltransferase (tetracosanoyl-CoA), peroxisomal
   CoA + 3-Oxohexacosyl-CoA => Acetyl-CoA + Tetracosanoyl-CoA  (peroxisome)
   Genes: PAS_chr1-3_0016

9744. 3-hydroxyacyl-CoA dehydrogenase (3-oxohexacosyl-CoA), peroxisomal
   H+ + NADH + 3-Oxohexacosyl-CoA => NAD+ + (S)-3-Hydroxyhexacosyl-CoA  (peroxisome)
   Genes: PAS_chr4_0368

9745. 3-hydroxyacyl-CoA dehydrogenase (3-oxohexacosyl-CoA), peroxisomal
   NAD+ + (S)-3-Hydroxyhexacosyl-CoA => H+ + NADH + 3-Oxohexacosyl-CoA  (peroxisome)
   Genes: PAS_chr4_0988

9746. 3-hydroxyacyl-CoA dehydrogenase (3-oxohexacosyl-CoA), peroxisomal
   H+ + NADH + 3-Oxohexacosyl-CoA => NAD+ + (S)-3-Hydroxyhexacosyl-CoA  (peroxisome)
   Genes: PAS_chr4_0988

9747. 3-hydroxyacyl-CoA dehydrogenase (3-oxohexacosyl-CoA), peroxisomal
   NAD+ + (S)-3-Hydroxyhexacosyl-CoA => H+ + NADH + 3-Oxohexacosyl-CoA  (peroxisome)
   Genes: PAS_chr2-1_0776

9748. 3-hydroxyacyl-CoA dehydrogenase (3-oxohexacosyl-CoA), peroxisomal
   H+ + NADH + 3-Oxohexacosyl-CoA => NAD+ + (S)-3-Hydroxyhexacosyl-CoA  (peroxisome)
   Genes: PAS_chr2-1_0776

9749. 1-diphosphoinositol-2,3,4,5,6-pentakisphosphate diphosphohydrolase
   H2O + 1-diphosinositol pentakisphosphate => 2 H+ + Phosphate + myo-Inositol hexakisphosphate  (cytoplasm)
   Genes: PAS_chr1-1_0005

9750. 1-diphosphoinositol-2,3,4,5,6-pentakisphosphate synthase
   H+ + ATP + myo-Inositol hexakisphosphate => ADP + 1-diphosinositol pentakisphosphate  (cytoplasm)
   Genes: PAS_chr1-1_0005

9751. 1-diphosphoinositol-2,3,4,5,6-pentakisphosphate kinase (1,5-bis(diphospho)inositol-2,3,4,6-tetrakisphosphate forming)
   ATP + 1-diphosinositol pentakisphosphate => ADP + 1,5-bis(diphospho)-1D-myo-inositol 2,3,4,6-tetrakisphosphate  (cytoplasm)
   Genes: PAS_chr1-1_0005

9752. 1,5-bis(diphospho)inositol-2,3,4,6-tetrakisphosphate hydrolase to 1-diphosphoinositol-2,3,4,5,6-pentakisphosphate
   H2O + 1,5-bis(diphospho)-1D-myo-inositol 2,3,4,6-tetrakisphosphate => H+ + Phosphate + 1-diphosinositol pentakisphosphate  (cytoplasm)
   Genes: PAS_chr1-1_0005

9753. 1,5-bis(diphospho)inositol-2,3,4,6-tetrakisphosphate hydrolase (5-diphosphoinositol-1,2,3,4,6-pentakisphosphate forming)
   H2O + 1,5-bis(diphospho)-1D-myo-inositol 2,3,4,6-tetrakisphosphate => H+ + Phosphate + 5-Diphosphoinositol pentakisphosphate  (cytoplasm)
   Genes: PAS_chr1-1_0005

9754. 5-diphosphoinositol-1,2,3,4,6-pentakisphosphate kinase (1,5-bis(diphospho)inositol-2,3,4,6-tetrakisphosphate forming)
   ATP + 5-Diphosphoinositol pentakisphosphate => ADP + 1,5-bis(diphospho)-1D-myo-inositol 2,3,4,6-tetrakisphosphate  (cytoplasm)
   Genes: PAS_chr1-1_0005

9755. 5-diphosphoinositol-1,2,3,4,6-pentakisphosphate kinase (3,5-bis(diphospho)inositol-1,2,4,6-tetrakisphosphate forming)
   ATP + 5-Diphosphoinositol pentakisphosphate => ADP + 3,5-bisdiphosphoinositol-1D-myo-inositol 2,3,4,6-tetrakisphosphate  (cytoplasm)
   Genes: PAS_chr1-1_0005

9756. 3,5-bis(diphospho)inositol-1,2,4,6-tetrakisphosphate hydrolase (3-diphosphoinositol-1,2,4,5,6-pentakisphosphate forming)
   H2O + 3,5-bisdiphosphoinositol-1D-myo-inositol 2,3,4,6-tetrakisphosphate => H+ + Phosphate + 5-diphospho-1D-myo-inositol pentakisphosphate  (cytoplasm)
   Genes: PAS_chr1-1_0005

9757. 3-diphosphoinositol-2,3,4,5,6-pentakisphosphate diphosphohydrolase
   H2O + 5-diphospho-1D-myo-inositol pentakisphosphate => 2 H+ + Phosphate + myo-Inositol hexakisphosphate  (cytoplasm)
   Genes: PAS_chr1-1_0005

9758. 3-diphosphoinositol-2,3,4,5,6-pentakisphosphate synthase
   H+ + ATP + myo-Inositol hexakisphosphate => ADP + 5-diphospho-1D-myo-inositol pentakisphosphate  (cytoplasm)
   Genes: PAS_chr1-1_0005

9759. 3-diphosphoinositol-1,2,4,5,6-pentakisphosphate kinase (3,5-bis(diphospho)inositol-1,2,4,6-tetrakisphosphate forming)
   ATP + 5-diphospho-1D-myo-inositol pentakisphosphate => ADP + 3,5-bisdiphosphoinositol-1D-myo-inositol 2,3,4,6-tetrakisphosphate  (cytoplasm)
   Genes: PAS_chr1-1_0005

9760. 3,5-bis(diphospho)inositol-1,2,4,6-tetrakisphosphate hydrolase (5-diphosphoinositol-1,2,3,4,6-pentakisphosphate forming)
   H2O + 3,5-bisdiphosphoinositol-1D-myo-inositol 2,3,4,6-tetrakisphosphate => H+ + Phosphate + 5-Diphosphoinositol pentakisphosphate  (cytoplasm)
   Genes: PAS_chr1-1_0005

9761. 5-diphosphoinositol-1,2,3,4,6-pentakisphosphate diphosphohydrolase
   H2O + 5-Diphosphoinositol pentakisphosphate => 2 H+ + Phosphate + myo-Inositol hexakisphosphate  (cytoplasm)
   Genes: PAS_chr3_0281

9762. 5-diphosphoinositol-1,2,3,4,6-pentakisphosphate synthase
   H+ + ATP + myo-Inositol hexakisphosphate => ADP + 5-Diphosphoinositol pentakisphosphate  (cytoplasm)
   Genes: PAS_chr1-4_0293

9763. adentylate kinase (ITP), mitochondrial
   AMP + ITP => ADP + IDP  (mitochondrion)
   Genes: PAS_chr2-1_0111

9764. adentylate kinase (ITP), mitochondrial
   ADP + IDP => AMP + ITP  (mitochondrion)
   Genes: PAS_chr2-1_0111

9765. L-allo-threonine dehydrogenase
   NADP + L-Allo-threonine => H+ + NADPH + L-2-Amino-3-oxobutanoate  (cytoplasm)
   Genes: PAS_chr3_0349

9766. L-allo-threonine dehydrogenase
   H+ + NADPH + L-2-Amino-3-oxobutanoate => NADP + L-Allo-threonine  (cytoplasm)
   Genes: PAS_chr3_0349

9767. L-allo-Threonine Aldolase
   L-Allo-threonine => Glycine + Acetaldehyde  (cytoplasm)
   Genes: PAS_chr4_0112

9768. dihydrofolate reductase, mitochondrial
   H+ + NADPH + 7,8-Dihydrofolate => NADP + Tetrahydrofolate  (mitochondrion)
   Genes: PAS_chr1-4_0697

9769. Itaconate--CoA ligase (ADP-forming), mitochondrial
   ATP + CoA + Itaconate => Phosphate + ADP + Itaconyl-CoA  (mitochondrion)
   Genes: PAS_chr2-2_0407 and PAS_chr3_0831

9770. Itaconate--CoA ligase (ADP-forming), mitochondrial
   Phosphate + ADP + Itaconyl-CoA => ATP + CoA + Itaconate  (mitochondrion)
   Genes: PAS_chr2-2_0407 and PAS_chr3_0831

9771. diphosphoinositol-1,3,4,6-tetrakisphosphate diphosphohydrolase
   H2O + Diphosphoinositol tetrakisphosphate => H+ + Phosphate + 1D-myo-Inositol 1,3,4,5,6-pentakisphosphate  (cytoplasm)
   Genes: PAS_chr3_0281

9772. diphosphoinositol-1,3,4,6-tetrakisphosphate synthase
   ATP + 1D-myo-Inositol 1,3,4,5,6-pentakisphosphate => ADP + Diphosphoinositol tetrakisphosphate  (cytoplasm)
   Genes: PAS_chr1-4_0293

9773. purine-nucleoside phosphorylase (Adenosine), mitochondrial
   Phosphate + Adenosine => Adenine + alpha-D-Ribose 1-phosphate  (mitochondrion)
   Genes: PAS_chr1-1_0132

9774. purine-nucleoside phosphorylase (Adenosine), mitochondrial
   Adenine + alpha-D-Ribose 1-phosphate => Phosphate + Adenosine  (mitochondrion)
   Genes: PAS_chr1-1_0132

9775. purine-nucleoside phosphorylase (Guanosine), mitochondrial
   alpha-D-Ribose 1-phosphate + Guanine => Phosphate + Guanosine  (mitochondrion)
   Genes: PAS_chr1-1_0132

9776. purine-nucleoside phosphorylase (Guanosine), mitochondrial
   Phosphate + Guanosine => alpha-D-Ribose 1-phosphate + Guanine  (mitochondrion)
   Genes: PAS_chr1-1_0132

9777. thioredoxin reductase (NADPH)
   H+ + NADPH + Oxidized thioredoxin => NADP + Reduced thioredoxin  (mitochondrion)
   Genes: PAS_chr2-2_0480

9778. hydrogen peroxide reductase (thioredoxin), mitochondrial
   H2O2 + Reduced thioredoxin => 2 H2O + Oxidized thioredoxin  (mitochondrion)
   Genes: PAS_chr4_0284

9779. thioredoxin reductase (NADPH)
   H+ + NADPH + Oxidized thioredoxin => NADP + Reduced thioredoxin  (mitochondrion)
   Genes: PAS_chr4_0284

9780. hydrogen peroxide reductase (thioredoxin), mitochondrial
   H2O2 + Reduced thioredoxin => 2 H2O + Oxidized thioredoxin  (mitochondrion)
   Genes: PAS_chr3_0906

9781. hydrogen peroxide reductase (thioredoxin), mitochondrial
   2 H2O + Oxidized thioredoxin => H2O2 + Reduced thioredoxin  (mitochondrion)
   Genes: PAS_chr4_0284

9782. hydrogen peroxide reductase (thioredoxin), mitochondrial
   2 H2O + Oxidized thioredoxin => H2O2 + Reduced thioredoxin  (mitochondrion)
   Genes: PAS_chr3_0906

9783. CDP-Diacylglycerol synthetase, yeast-specific, mitochondrial
   H+ + CTP + Phosphatidate, yeast-specific => Diphosphate + CDP-diacylglycerol  (mitochondrion)
   Genes: PAS_chr2-2_0044

9784. CDP-Diacylglycerol synthetase, yeast-specific, mitochondrial
   Diphosphate + CDP-diacylglycerol => H+ + CTP + Phosphatidate, yeast-specific  (mitochondrion)
   Genes: PAS_chr2-2_0044

9785. CDP-diacylglycerol--serine O-phosphatidyltransferae, yeast-specific, mitochondrial
   Glycerol 3-phosphate + CDP-diacylglycerol => H+ + CMP + Phosphatidylglycerophosphate, yeast-specific  (mitochondrion)
   Genes: PAS_chr1-3_0238

9786. CDP-diacylglycerol--serine O-phosphatidyltransferae, yeast-specific, mitochondrial
   H+ + CMP + Phosphatidylglycerophosphate, yeast-specific => Glycerol 3-phosphate + CDP-diacylglycerol  (mitochondrion)
   Genes: PAS_chr1-3_0238

9787. glycerol-3-phosphate dehydrogenase (FAD), mitochondrial
   FAD + Glycerol 3-phosphate => FADH2 + Dihydroxyacetone phosphate  (mitochondrion)
   Genes: PAS_chr3_0579

9788. glycerol-3-phosphate dehydrogenase (NAD), mitochondrial
   H+ + NADH + Dihydroxyacetone phosphate => NAD+ + Glycerol 3-phosphate  (mitochondrion)
   Genes: PAS_chr2-2_0111

9789. hydrogen peroxide reductase (thioredoxin), peroxisomal
   H2O2 + Reduced thioredoxin => 2 H2O + Oxidized thioredoxin  (peroxisome)
   Genes: PAS_chr4_0284

9790. hydrogen peroxide reductase (thioredoxin), peroxisomal
   2 H2O + Oxidized thioredoxin => H2O2 + Reduced thioredoxin  (peroxisome)
   Genes: PAS_chr4_0284

9791. hydrogen peroxide reductase (thioredoxin), peroxisomal
   H2O2 + Reduced thioredoxin => 2 H2O + Oxidized thioredoxin  (peroxisome)
   Genes: PAS_chr1-4_0659

9792. hydrogen peroxide reductase (thioredoxin), peroxisomal
   2 H2O + Oxidized thioredoxin => H2O2 + Reduced thioredoxin  (peroxisome)
   Genes: PAS_chr1-4_0659

9793. Electron transfer flavoprotein-ubiquinone oxidoreductase
   Ubiquinone-6 + Reduced electron-transferring flavoprotein => Ubiquinol-6 + Electron-transferring flavoprotein  (mitochondrion)
   Genes: PAS_chr1-4_0058

9794. Electron transfer flavoprotein-ubiquinone oxidoreductase
   Ubiquinol-6 + Electron-transferring flavoprotein => Ubiquinone-6 + Reduced electron-transferring flavoprotein  (mitochondrion)
   Genes: PAS_chr1-4_0058

9795. Phosphatidylinositol glycan
   Dolichyl phosphate D-mannose + G00149 => H+ + Dolichyl phosphate + G00140  (Golgi)
   Genes: PAS_chr2-2_0125

9796. Phosphatidylinositol glycan
   H+ + Dolichyl phosphate + G00140 => Dolichyl phosphate D-mannose + G00149  (Golgi)
   Genes: PAS_chr2-2_0125

9797. nitric oxide dioxygenase
   2 Oxygen + NADH + 2 Nitric oxide => H+ + NAD+ + 2 Nitrate  (cytoplasm)
   Genes: PAS_chr1-4_0188

9798. nitric oxide dioxygenase
   H+ + NAD+ + 2 Nitrate => 2 Oxygen + NADH + 2 Nitric oxide  (cytoplasm)
   Genes: PAS_chr1-4_0188

9799. oxalosuccinate carboxy-lyase (2-oxoglutarate-forming)
   H+ + Oxalosuccinate => CO2 + 2-Oxoglutarate  (cytoplasm)
   Genes: PAS_chr2-1_0580 and PAS_chr1-1_0233

9800. 5,6,7,8-Tetrahydrofolate:NADP+ oxidoreductase
   2 H+ + 2 NADPH + Folate => 2 NADP + Tetrahydrofolate  (mitochondrion)
   Genes: PAS_chr1-4_0697

9801. dihydoorotic acid dehydrogenase
   Oxygen + (S)-Dihydroorotate => H2O2 + Orotate  (mitochondrion)
   Genes: PAS_chr2-2_0021

9802. dihydoorotic acid dehydrogenase
   H2O2 + Orotate => Oxygen + (S)-Dihydroorotate  (mitochondrion)
   Genes: PAS_chr2-2_0021

9803. Isocitrate:NADP+ oxidoreductase
   NADP + Isocitrate => H+ + NADPH + Oxalosuccinate  (cytoplasm)
   Genes: PAS_chr2-1_0580 and PAS_chr1-1_0233

9804. folate reductase
   NADP + 7,8-Dihydrofolate => H+ + NADPH + Folate  (mitochondrion)
   Genes: PAS_chr1-4_0697

9805. folate reductase
   H+ + NADPH + Folate => NADP + 7,8-Dihydrofolate  (mitochondrion)
   Genes: PAS_chr1-4_0697

9806. 3-Oxo-5alpha-steroid:(acceptor) delta4-oxidoreductase
   NAD+ + 3-Oxo-5alpha-steroid => H+ + NADH + 3-Oxo-delta4-steroid  (cytoplasm)
   Genes: PAS_chr1-4_0673

9807. 3-Oxo-5alpha-steroid:(acceptor) delta4-oxidoreductase
   H+ + NADH + 3-Oxo-delta4-steroid => NAD+ + 3-Oxo-5alpha-steroid  (cytoplasm)
   Genes: PAS_chr1-4_0673

9808. tRNA-uridine uracilmutase
   tRNA => tRNAP  (mitochondrion)
   Genes: PAS_chr2-1_0777

9809. tRNA-uridine uracilmutase
   tRNAP => tRNA  (mitochondrion)
   Genes: PAS_chr2-1_0777

9810. tRNA-uridine uracilmutase
   tRNA => tRNAP  (mitochondrion)
   Genes: PAS_chr4_0178

9811. tRNA-uridine uracilmutase
   tRNAP => tRNA  (mitochondrion)
   Genes: PAS_chr4_0178

9812. tRNA-uridine uracilmutase
   tRNA => tRNAP  (mitochondrion)
   Genes: PAS_chr2-1_0090

9813. tRNA-uridine uracilmutase
   tRNAP => tRNA  (mitochondrion)
   Genes: PAS_chr2-1_0090

9814. tRNA-uridine uracilmutase
   tRNA uridine => tRNA pseudouridine  (cytoplasm)
   Genes: PAS_chr1-4_0212

9815. tRNA-uridine uracilmutase
   tRNA pseudouridine => tRNA uridine  (cytoplasm)
   Genes: PAS_chr1-4_0212

9816. tRNA-uridine uracilmutase
   tRNA uridine => tRNA pseudouridine  (cytoplasm)
   Genes: PAS_chr1-3_0271

9817. tRNA-uridine uracilmutase
   tRNA pseudouridine => tRNA uridine  (cytoplasm)
   Genes: PAS_chr1-3_0271

9818. tRNA-uridine uracilmutase
   tRNA uridine => tRNA pseudouridine  (cytoplasm)
   Genes: PAS_chr2-1_0067

9819. tRNA-uridine uracilmutase
   tRNA pseudouridine => tRNA uridine  (cytoplasm)
   Genes: PAS_chr2-1_0067

9820. tRNA-uridine uracilmutase
   tRNA uridine => tRNA pseudouridine  (cytoplasm)
   Genes: PAS_chr2-2_0149

9821. tRNA-uridine uracilmutase
   tRNA pseudouridine => tRNA uridine  (cytoplasm)
   Genes: PAS_chr2-2_0149

9822. tRNA-uridine uracilmutase
   tRNA uridine => tRNA pseudouridine  (cytoplasm)
   Genes: PAS_chr3_1088

9823. tRNA-uridine uracilmutase
   tRNA pseudouridine => tRNA uridine  (cytoplasm)
   Genes: PAS_chr3_1088

9824. tRNA-uridine uracilmutase
   tRNA uridine => tRNA pseudouridine  (mitochondrion)
   Genes: PAS_chr2-1_0777

9825. tRNA-uridine uracilmutase
   tRNA pseudouridine => tRNA uridine  (mitochondrion)
   Genes: PAS_chr2-1_0777

9826. tRNA-uridine uracilmutase
   tRNA uridine => tRNA pseudouridine  (mitochondrion)
   Genes: PAS_chr4_0178

9827. tRNA-uridine uracilmutase
   tRNA pseudouridine => tRNA uridine  (mitochondrion)
   Genes: PAS_chr4_0178

9828. (5-L-glutamyl)-peptide:amino-acid 5-glutamyltransferase
   (5-L-Glutamyl)-peptide + Amino acid => Peptide + 5-L-Glutamyl amino acid  (cytoplasm)
   Genes: PAS_chr3_0561

9829. (5-L-glutamyl)-peptide:amino-acid 5-glutamyltransferase
   Peptide + 5-L-Glutamyl amino acid => (5-L-Glutamyl)-peptide + Amino acid  (cytoplasm)
   Genes: PAS_chr3_0561

9830. 4a-hydroxytetrahydrobiopterin hydro-lyase
   4a-Hydroxytetrahydrobiopterin => H2O + Dihydrobiopterin  (cytoplasm)
   Genes: PAS_chr1-4_0110

9831. 4a-hydroxytetrahydrobiopterin hydro-lyase
   H2O + Dihydrobiopterin => 4a-Hydroxytetrahydrobiopterin  (cytoplasm)
   Genes: PAS_chr1-4_0110

9832. Hydrolase
   2 H2O + Holo-[carboxylase] => 2 Peptide + N6-D-Biotinyl-L-lysine  (cytoplasm)
   Genes: PAS_chr1-4_0187 Closed in the default model.

9833. Biotinyl-5'-AMP:apo-[carboxylase] ligase (AMP-forming)
   Biotinyl-5'-AMP + Apo-[carboxylase] => AMP + Holo-[carboxylase]  (cytoplasm)
   Genes: PAS_chr3_0569 Closed in the default model.

9834. glucosaminylphosphatidyl inositol acetyltransferase
   D-glucosaminylphosphatidylinositol + Palmitoyl-CoA => G00145 + CoA  (endoplasmic reticulum)
   Genes: PAS_chr3_0369

9835. glucosaminylphosphatidyl inositol acetyltransferase
   G00145 + CoA => D-glucosaminylphosphatidylinositol + Palmitoyl-CoA  (endoplasmic reticulum)
   Genes: PAS_chr3_0369

9836. glucosaminylphosphatidyl inositol acetyltransferase
   D-glucosaminylphosphatidylinositol + Palmitoyl-CoA => G00145 + CoA  (endoplasmic reticulum)
   Genes: PAS_chr3_0454

9837. glucosaminylphosphatidyl inositol acetyltransferase
   G00145 + CoA => D-glucosaminylphosphatidylinositol + Palmitoyl-CoA  (endoplasmic reticulum)
   Genes: PAS_chr3_0454

9838. dolichyl-phosphate-mannose-protein mannosyltransferase
   Dolichyl phosphate D-mannose => Dolichyl phosphate + H+ + (Man)1 (Ser/Thr)1  (endoplasmic reticulum)
   Genes: PAS_chr2-1_0212

9839. dolichyl-phosphate-mannose-protein mannosyltransferase
   Dolichyl phosphate D-mannose => Dolichyl phosphate + H+ + (Man)1 (Ser/Thr)1  (endoplasmic reticulum)
   Genes: PAS_chr4_0777

9840. dolichyl-phosphate-mannose-protein mannosyltransferase
   Dolichyl phosphate D-mannose => Dolichyl phosphate + H+ + (Man)1 (Ser/Thr)1  (endoplasmic reticulum)
   Genes: PAS_chr1-1_0286

9841. 3-sulfolactate:NAD+ oxidoreductase
   H+ + NADH + 3-Sulfopyruvate => NAD+ + 3-Sulfolactate  (cytoplasm)
   Genes: PAS_chr2-1_0360

9842. 3-sulfolactate:NAD+ oxidoreductase
   NAD+ + 3-Sulfolactate => H+ + NADH + 3-Sulfopyruvate  (cytoplasm)
   Genes: PAS_chr2-1_0360

9843. alpha-mannosidase
   H2O + (GlcNAc)1(Man)3 => (GlcNAc)1(Man)2 + D-Mannose  (vacuole)
   Genes: PAS_chr4_0790

9844. alpha-mannosidase
   (GlcNAc)1(Man)2 + D-Mannose => H2O + (GlcNAc)1(Man)3  (vacuole)
   Genes: PAS_chr4_0790

9845. aconitase
   Citrate => Isocitrate  (cytoplasm)
   Genes: PAS_chr1-3_0104

9846. aconitase
   Isocitrate => Citrate  (cytoplasm)
   Genes: PAS_chr1-3_0104

9847. isocitrate dehydrogenase (NADP)
   NADP + Isocitrate => CO2 + 2-Oxoglutarate + NADPH  (cytoplasm)
   Genes: PAS_chr2-1_0580

9848. Isocitrate lyase
   Isocitrate => Glyoxylate + Succinate  (cytoplasm)
   Genes: PAS_chr1-4_0338

9849. biotin-[acetyl-CoA-carboxylase] ligase
   H+ + ATP + Biotin => Diphosphate + Biotinyl-5'-AMP  (cytoplasm)
   Genes: PAS_chr3_0569

9850. biotin synthase
   Dethiobiotin + Sulfur => 2 H+ + Biotin  (cytoplasm)
   Genes: PAS_chr1-3_0052

9851. biotin synthase
   2 H+ + Biotin => Dethiobiotin + Sulfur  (cytoplasm)
   Genes: PAS_chr1-3_0052

9852. NAPRTase, mitochondrial
   H+ + Nicotinate + 5-Phospho-alpha-D-ribose 1-diphosphate => Diphosphate + Nicotinate D-ribonucleotide  (mitochondrion)
   Genes: PAS_chr2-1_0221

9853. nicotinamidase, reversible, mitochondrial
   H2O + Nicotinamide => Ammonium + Nicotinate  (mitochondrion)
   Genes: PAS_chr3_0361

9854. nicotinamidase, reversible, mitochondrial
   Ammonium + Nicotinate => H2O + Nicotinamide  (mitochondrion)
   Genes: PAS_chr3_0361

9855. L-rhamnose dehydrogenase
   NAD+ + L-rhamnose => H+ + NADH + L-rhamnono-1,4-lactone  (cytoplasm)
   Genes: PAS_chr4_0338

9856. L-rhamnose dehydrogenase
   H+ + NADH + L-rhamnono-1,4-lactone => NAD+ + L-rhamnose  (cytoplasm)
   Genes: PAS_chr4_0338

9857. L-rhamnonic acid lactonase
   H2O + L-rhamnono-1,4-lactone => H+ + L-rhamnonate  (cytoplasm)
   Genes: PAS_chr4_0339

9858. L-rhamnonic acid lactonase
   H+ + L-rhamnonate => H2O + L-rhamnono-1,4-lactone  (cytoplasm)
   Genes: PAS_chr4_0339

9859. L-rhamnonate dehydratase
   L-rhamnonate => H2O + 2-keto-3-deoxy-L-rhamnonate  (cytoplasm)
   Genes: PAS_chr1-4_0075

9860. 2-keto-3-deoxy-L-rhamnonate aldolase
   2-keto-3-deoxy-L-rhamnonate => Pyruvate + L-Lactaldehyde  (cytoplasm)
   Genes: PAS_chr4_0341

9861. FACOAL260_no_1_fwd_complex_formation
   PAS_chr2-1_0785_folding => FACOAL260_no_1_fwd_complex  (cytoplasm)

9862. FACOAL260_no_2_fwd_complex_formation
   PAS_chr4_0352_folding => FACOAL260_no_2_fwd_complex  (cytoplasm)

9863. NDPK10_no_1_fwd_complex_formation
   PAS_chr2-2_0059_folding => NDPK10_no_1_fwd_complex  (cytoplasm)

9864. NDPK10_no_1_rvs_complex_formation
   PAS_chr2-2_0059_folding => NDPK10_no_1_rvs_complex  (cytoplasm)

9865. SPHK21c_no_1_fwd_complex_formation
   PAS_chr3_0399_folding => SPHK21c_no_1_fwd_complex  (cytoplasm)

9866. PHEPYRAT_no_1_fwd_complex_formation
   PAS_chr4_0147_folding => PHEPYRAT_no_1_fwd_complex  (cytoplasm)

9867. PHEPYRAT_no_1_rvs_complex_formation
   PAS_chr4_0147_folding => PHEPYRAT_no_1_rvs_complex  (cytoplasm)

9868. PHEPYRAT_no_3_fwd_complex_formation
   PAS_chr1-4_0608_folding => PHEPYRAT_no_3_fwd_complex  (cytoplasm)

9869. PHEPYRAT_no_3_rvs_complex_formation
   PAS_chr1-4_0608_folding => PHEPYRAT_no_3_rvs_complex  (cytoplasm)

9870. PHEPYRAT_no_4_fwd_complex_formation
   PAS_chr2-1_0684_folding => PHEPYRAT_no_4_fwd_complex  (cytoplasm)

9871. PHEPYRAT_no_4_rvs_complex_formation
   PAS_chr2-1_0684_folding => PHEPYRAT_no_4_rvs_complex  (cytoplasm)

9872. PHEPYRAT_no_5_fwd_complex_formation
   PAS_chr4_0974_folding => PHEPYRAT_no_5_fwd_complex  (cytoplasm)

9873. PHEPYRAT_no_5_rvs_complex_formation
   PAS_chr4_0974_folding => PHEPYRAT_no_5_rvs_complex  (cytoplasm)

9874. PYDXNDH_no_1_fwd_complex_formation
   PAS_chr4_0550_folding => PYDXNDH_no_1_fwd_complex  (cytoplasm)

9875. PYDXNDH_no_2_fwd_complex_formation
   PAS_chr1-1_0448_folding => PYDXNDH_no_2_fwd_complex  (cytoplasm)

9876. PYDXS_no_1_fwd_complex_formation
   PAS_chr1-4_0392_folding => PYDXS_no_1_fwd_complex  (cytoplasm)

9877. PYDXS_no_2_fwd_complex_formation
   PAS_chr1-4_0393_folding => PYDXS_no_2_fwd_complex  (cytoplasm)

9878. TYRPYRAT_no_1_fwd_complex_formation
   PAS_chr4_0147_folding => TYRPYRAT_no_1_fwd_complex  (cytoplasm)

9879. TYRPYRAT_no_1_rvs_complex_formation
   PAS_chr4_0147_folding => TYRPYRAT_no_1_rvs_complex  (cytoplasm)

9880. TYRPYRAT_no_3_fwd_complex_formation
   PAS_chr1-4_0608_folding => TYRPYRAT_no_3_fwd_complex  (cytoplasm)

9881. TYRPYRAT_no_3_rvs_complex_formation
   PAS_chr1-4_0608_folding => TYRPYRAT_no_3_rvs_complex  (cytoplasm)

9882. TYRPYRAT_no_4_fwd_complex_formation
   PAS_chr2-1_0684_folding => TYRPYRAT_no_4_fwd_complex  (cytoplasm)

9883. TYRPYRAT_no_4_rvs_complex_formation
   PAS_chr2-1_0684_folding => TYRPYRAT_no_4_rvs_complex  (cytoplasm)

9884. TYRPYRAT_no_5_fwd_complex_formation
   PAS_chr4_0974_folding => TYRPYRAT_no_5_fwd_complex  (cytoplasm)

9885. TYRPYRAT_no_5_rvs_complex_formation
   PAS_chr4_0974_folding => TYRPYRAT_no_5_rvs_complex  (cytoplasm)

9886. HCO3DH_no_1_fwd_complex_formation
   PAS_chr4_0578_folding => HCO3DH_no_1_fwd_complex  (cytoplasm)

9887. HCO3DH_no_1_rvs_complex_formation
   PAS_chr4_0578_folding => HCO3DH_no_1_rvs_complex  (cytoplasm)

9888. FACOAL180p_no_1_fwd_complex_formation
   PAS_chr4_0352_folding => FACOAL180p_no_1_fwd_complex  (cytoplasm)

9889. FACOAL181p_no_1_fwd_complex_formation
   PAS_chr4_0352_folding => FACOAL181p_no_1_fwd_complex  (cytoplasm)

9890. FACOAL182p_no_1_fwd_complex_formation
   PAS_chr4_0352_folding => FACOAL182p_no_1_fwd_complex  (cytoplasm)